One subsystem of KBase model GCF_000732925.1, a genome-scale metabolic model of Amycolatopsis japonica: 3 reactions and 2 genes.
The model file names no subsystems; reactions are grouped by the subsystem or pathway that their identifiers have in BiGG, VMH, KEGG or MetaCyc, so a group may be only a fragment of its pathway.

reaction | equation | compartment | EC | gene rule | PMID
L-gulono-1,4-lactone:oxygen 2-oxidoreductase | O2 + L-Gulonolactone => H2O2 + L-xylo-Hexulonolactone | cytosol | 1.1.3.8 | AJAP_RS00395 | -
rxn00449 | L-Ascorbate + H+ <=> L-xylo-Hexulonolactone | cytosol | 1.1.3.8 | AJAP_RS00395 | -
5-Dehydro-4-deoxy-D-glucarate hydro-lyase (decarboxylating) | H+ + 5-Dehydro-4-deoxy-D-glucarate => H2O + CO2 + 2,5-Dioxopentanoate | cytosol | 4.2.1.41 | AJAP_RS14360 | -

Genes: AJAP_RS00395, AJAP_RS14360

Subsystem: Ascorbate and aldarate metabolism